Escherichia coli K12 SEED model (ModelSEED/ProjectNotebooks): Folate Biosynthesis
Organism: Escherichia coli K-12
19 reactions and 14 genes.

- Dihydroneopterin ⇌ Glycolaldehyde + 6-hydroxymethyl dihydropterin in the cytosol. 2-Amino-4-hydroxy-6-(D-erythro-1,2,3-trihydroxypropyl)-7,8- (EC 4.1.2.25), encoded by peg.3006.
- ATP + 6-hydroxymethyl dihydropterin ⇌ AMP + 2-Amino-4-hydroxy-6-hydroxymethyl-7-8-dihydropteridinediphosphate in the cytosol. ATP:2-amino-4-hydroxy-6-hydroxymethyl-7,8-dihydropteridine (EC 2.7.6.3), encoded by peg.142.
- ABEE + 2-Amino-4-hydroxy-6-hydroxymethyl-7-8-dihydropteridinediphosphate → PPi + Dihydropteroate in the cytosol. 2-Amino-4-hydroxy-6-hydroxymethyl-7,8-dihydropteridine- (EC 2.5.1.15), encoded by peg.3120.
- ABEE + 6-hydroxymethyl dihydropterin ⇌ H2O + Dihydropteroate in the cytosol. 2-Amino-4-hydroxy-6-hydroxymethyl-7,8-dihydropteridine:4- (EC 2.5.1.15), encoded by peg.3120.
- ATP + L-Glutamate + Dihydropteroate → ADP + Phosphate + H+ + Dihydrofolate in the cytosol. 7,8-dihydropteroate:L-glutamate ligase (ADP-forming) (EC 6.3.2.12), encoded by peg.2289.
- NADP + Tetrahydrofolate ⇌ NADPH + H+ + Dihydrofolate in the cytosol. 5,6,7,8-Tetrahydrofolate:NADP+ oxidoreductase (EC 1.5.1.3), encoded by (peg.1592) or (peg.49).
- NADP + Dihydrofolate ⇌ NADPH + H+ + Folate in the cytosol. Dihydrofolate:NADP+ oxidoreductase (EC 1.5.1.3), encoded by (peg.1592) or (peg.49).
- H2O + dGTP → PPi + dGMP in the cytosol. 2'-Deoxyguanosine 5'-triphosphate pyrophosphohydrolase (EC 3.6.1.19), encoded by peg.2737.
- H2O + Glycine + 5-10-Methylenetetrahydrofolate ⇌ L-Serine + Tetrahydrofolate in the cytosol. 5,10-Methylenetetrahydrofolate:glycine hydroxymethyltransferase (EC 2.1.2.1), encoded by peg.2521.
- ATP + L-Glutamate + Tetrahydrofolate → ADP + Phosphate + H+ + THF-L-glutamate in the cytosol. Tetrahydrofolate:L-glutamate gamma-ligase (ADP-forming) (EC 6.3.2.17), encoded by peg.2289.
- H2O + XTP → PPi + XMP in the cytosol. XTP pyrophosphohydrolase (EC 3.6.1.19), encoded by peg.2737.
- NADP + 5-10-Methylenetetrahydrofolate ⇌ NADPH + 5-10-Methenyltetrahydrofolate in the cytosol. 5,10-methylenetetrahydrofolate:NADP+ oxidoreductase (EC 1.5.1.5), encoded by peg.526.
- L-Glutamine + Chorismate ⇌ L-Glutamate + ADC in the cytosol. chorismate:L-glutamine aminotransferase (EC 2.6.1.85), encoded by (peg.1250) or (peg.1795) or (peg.3295).
- ADC → Pyruvate + H+ + ABEE in the cytosol. 4-amino-4-deoxychorismate pyruvate-lyase (EC 4.1.3.38), encoded by peg.1081.
- H2O + dITP → PPi + dIMP in the cytosol. 2'-Deoxyinosine-5'-triphosphate pyrophosphohydrolase (EC 3.6.1.19), encoded by peg.2737.
- H2O + UTP → PPi + UMP in the cytosol. Uridine triphosphate pyrophosphohydrolase (EC 3.6.1.8), encoded by peg.2737.
- H2O + dUTP → PPi + dUMP in the cytosol. dUTP nucleotidohydrolase (EC 3.6.1.19), encoded by (peg.2737) or (peg.3576).
- H2O + GTP → PPi + GMP in the cytosol. Guanosine 5'-triphosphate pyrophosphohydrolase (EC 3.6.1.8), encoded by peg.2737.
- H2O + ITP → PPi + IMP in the cytosol. Inosine 5'-triphosphate pyrophosphohydrolase (EC 3.6.1.8), encoded by peg.2737.